Pathway: Metabolic pathways - Encephalitozoon hellem (part 1 of 2)
KEGG pathway ehe01100
Organism: Encephalitozoon hellem (Eukaryotes > Fungi > Fungi incertae sedis > Microsporidia)
Genes are placed on KEGG's reference pathway by orthology. The organism may not use every step.
Class: Pathway map

[Glycolysis (Embden-Meyerhof pathway), glucose => pyruvate (module M00001, complete in this genome)]
1) alpha-D-Glucose <=> alpha-D-Glucose 6-phosphate. ATP + alpha-D-Glucose <=> ADP + alpha-D-Glucose 6-phosphate (R01786, EC 2.7.1.1). Catalysed by hexokinase: EHEL_111430.
2) alpha-D-Glucose 6-phosphate <=> D-Fructose 6-phosphate (R13199, EC 5.3.1.9). Catalysed by glucose-6-phosphate isomerase: EHEL_050730.
3) D-Fructose 6-phosphate <=> D-Fructose 1,6-bisphosphate. ATP + D-Fructose 6-phosphate <=> ADP + D-Fructose 1,6-bisphosphate (R00756, EC 2.7.1.11). Catalysed by 6-phosphofructokinase 1: EHEL_030590.
4) D-Fructose 1,6-bisphosphate <=> Glycerone phosphate + D-Glyceraldehyde 3-phosphate (R01068, EC 4.1.2.13). Catalysed by fructose-bisphosphate aldolase, class I: EHEL_010100.
5) Glycerone phosphate <=> D-Glyceraldehyde 3-phosphate. D-Glyceraldehyde 3-phosphate <=> Glycerone phosphate (R01015, EC 5.3.1.1). Catalysed by triosephosphate isomerase (TIM): EHEL_110110.
6) D-Glyceraldehyde 3-phosphate <=> 3-Phospho-D-glyceroyl phosphate. D-Glyceraldehyde 3-phosphate + Orthophosphate + NAD+ <=> 3-Phospho-D-glyceroyl phosphate + NADH + H+ (R01061, EC 1.2.1.12). Catalysed by glyceraldehyde 3-phosphate dehydrogenase (phosphorylating): EHEL_070770.
7) 3-Phospho-D-glyceroyl phosphate <=> 3-Phospho-D-glycerate. ATP + 3-Phospho-D-glycerate <=> ADP + 3-Phospho-D-glyceroyl phosphate (R01512, EC 2.7.2.3). Catalysed by phosphoglycerate kinase: EHEL_050360.
8) 3-Phospho-D-glycerate <=> 2-Phospho-D-glycerate. 2-Phospho-D-glycerate <=> 3-Phospho-D-glycerate (R01518, EC 5.4.2.12). Catalysed by 2,3-bisphosphoglycerate-independent phosphoglycerate mutase: EHEL_101070.
9) 2-Phospho-D-glycerate <=> Phosphoenolpyruvate. 2-Phospho-D-glycerate <=> Phosphoenolpyruvate + H2O (R00658, EC 4.2.1.11). Catalysed by enolase 1/2/3: EHEL_101720.
10) Phosphoenolpyruvate <=> Pyruvate. ATP + Pyruvate <=> ADP + Phosphoenolpyruvate (R00200, EC 2.7.1.40). Catalysed by pyruvate kinase: EHEL_090610.

[Deoxyribonucleotide biosynthesis, ADP/GDP/CDP/UDP => dATP/dGTP/dCTP/dUTP (module M00053, complete in this genome)]
1) ADP <=> dADP. dADP + Thioredoxin disulfide + H2O <=> Thioredoxin + ADP (R02017, EC 1.17.4.1). Catalysed by ribonucleoside-diphosphate reductase subunit M1: EHEL_100930; ribonucleoside-diphosphate reductase subunit M2: EHEL_060680.
2) dADP <=> dATP. ATP + dADP <=> ADP + dATP (R01137, EC 2.7.4.6). Catalysed by nucleoside-diphosphate kinase: EHEL_061520.
3) New starting compound: GDP <=> dGDP. dGDP + Thioredoxin disulfide + H2O <=> GDP + Thioredoxin (R02019, EC 1.17.4.1). Catalysed by ribonucleoside-diphosphate reductase subunit M1: EHEL_100930; ribonucleoside-diphosphate reductase subunit M2: EHEL_060680.
4) dGDP <=> dGTP. ATP + dGDP <=> ADP + dGTP (R01857, EC 2.7.4.6). Catalysed by nucleoside-diphosphate kinase: EHEL_061520.
5) New starting compound: CDP <=> dCDP. dCDP + Thioredoxin disulfide + H2O <=> Thioredoxin + CDP (R02024, EC 1.17.4.1). Catalysed by ribonucleoside-diphosphate reductase subunit M1: EHEL_100930; ribonucleoside-diphosphate reductase subunit M2: EHEL_060680.
6) dCDP <=> dCTP. ATP + dCDP <=> ADP + dCTP (R02326, EC 2.7.4.6). Catalysed by nucleoside-diphosphate kinase: EHEL_061520.
7) New starting compound: UDP <=> dUDP. dUDP + Thioredoxin disulfide + H2O <=> Thioredoxin + UDP (R02018, EC 1.17.4.1). Catalysed by ribonucleoside-diphosphate reductase subunit M1: EHEL_100930; ribonucleoside-diphosphate reductase subunit M2: EHEL_060680.
8) dUDP <=> dUTP. ATP + dUDP <=> ADP + dUTP (R02331, EC 2.7.4.6). Catalysed by nucleoside-diphosphate kinase: EHEL_061520.

[Pentose phosphate pathway, oxidative phase, glucose-6P => ribulose-5P (module M00006, complete in this genome)]
1) beta-D-Glucose 6-phosphate <=> D-Glucono-1,5-lactone 6-phosphate. beta-D-Glucose 6-phosphate + NADP+ <=> D-Glucono-1,5-lactone 6-phosphate + NADPH + H+ (R02736, EC 1.1.1.363, 1.1.1.49). Catalysed by glucose-6-phosphate 1-dehydrogenase: EHEL_081790. Alternatively: beta-D-Glucose 6-phosphate + NAD+ <=> D-Glucono-1,5-lactone 6-phosphate + NADH + H+ (R10907, EC 1.1.1.363). Catalysed by glucose-6-phosphate 1-dehydrogenase: EHEL_081790.
2) D-Glucono-1,5-lactone 6-phosphate <=> 6-Phospho-D-gluconate. D-Glucono-1,5-lactone 6-phosphate + H2O <=> 6-Phospho-D-gluconate (R02035, EC 3.1.1.31). Catalysed by 6-phosphogluconolactonase: EHEL_040640.
3) 6-Phospho-D-gluconate <=> D-Ribulose 5-phosphate. 6-Phospho-D-gluconate + NADP+ <=> D-Ribulose 5-phosphate + CO2 + NADPH + H+ (R01528, EC 1.1.1.44). Catalysed by 6-phosphogluconate dehydrogenase: EHEL_050940. Alternatively: 6-Phospho-D-gluconate + NAD+ <=> D-Ribulose 5-phosphate + CO2 + NADH + H+ (R10221, EC 1.1.1.343). Catalysed by 6-phosphogluconate dehydrogenase: EHEL_050940.

[UDP-Glc biosynthesis, Glc => UDP-Glc (module M00549, complete in this genome)]
1) alpha-D-Glucose <=> alpha-D-Glucose 6-phosphate. Reaction R01786 (EHEL_111430), as in step 1 of module M00001.
2) alpha-D-Glucose 6-phosphate <=> D-Glucose 1-phosphate. D-Glucose 1-phosphate <=> alpha-D-Glucose 6-phosphate (R00959, EC 5.4.2.2). Catalysed by phosphoglucomutase / phosphopentomutase: EHEL_030240.
3) D-Glucose 1-phosphate <=> UDP-glucose. UTP + D-Glucose 1-phosphate <=> Diphosphate + UDP-glucose (R00289, EC 2.7.7.9). Catalysed by UTP--glucose-1-phosphate uridylyltransferase: EHEL_030160.

[Phosphatidylethanolamine (PE) biosynthesis, ethanolamine => PE (module M00092, complete in this genome)]
1) Ethanolamine <=> Ethanolamine phosphate. ATP + Ethanolamine <=> ADP + Ethanolamine phosphate (R01468, EC 2.7.1.82). Catalysed by choline/ethanolamine kinase: EHEL_031560.
2) Ethanolamine phosphate <=> CDP-ethanolamine. CTP + Ethanolamine phosphate <=> Diphosphate + CDP-ethanolamine (R02038, EC 2.7.7.14). Catalysed by ethanolamine-phosphate cytidylyltransferase: EHEL_110750.
3) CDP-ethanolamine <=> Phosphatidylethanolamine. CDP-ethanolamine + 1,2-Diacyl-sn-glycerol <=> CMP + Phosphatidylethanolamine (R02057, EC 2.7.8.1). Catalysed by ethanolaminephosphotransferase: EHEL_110490.

[GDP-Man biosynthesis, Man => GDP-Man (module M01015, complete in this genome)]
1) D-Mannose <=> D-Mannose 6-phosphate. ATP + D-Mannose <=> ADP + D-Mannose 6-phosphate (R01326, EC 2.7.1.1). Catalysed by hexokinase: EHEL_111430.
2) D-Mannose 6-phosphate <=> D-Mannose 1-phosphate (R01818, EC 5.4.2.8). Catalysed by phosphomannomutase: EHEL_050290.
3) D-Mannose 1-phosphate <=> GDP-mannose. GTP + D-Mannose 1-phosphate <=> Diphosphate + GDP-mannose (R00885, EC 2.7.7.13). Catalysed by mannose-1-phosphate guanylyltransferase: EHEL_110570.

[Pentose phosphate pathway (Pentose phosphate cycle) (module M00004, partly present)]
1) beta-D-Glucose 6-phosphate <=> D-Glucono-1,5-lactone 6-phosphate. Reaction R02736 (EHEL_081790), as in step 1 of module M00006. Alternatively: Reaction R10907 (EHEL_081790), as in step 1 of module M00006.
2) D-Glucono-1,5-lactone 6-phosphate <=> 6-Phospho-D-gluconate. Reaction R02035 (EHEL_040640), as in step 2 of module M00006.
3) 6-Phospho-D-gluconate <=> D-Ribulose 5-phosphate. Reaction R01528 (EHEL_050940), as in step 3 of module M00006. Alternatively: Reaction R10221 (EHEL_050940), as in step 3 of module M00006.
4) D-Ribulose 5-phosphate <=> D-Xylulose 5-phosphate (R01529, EC 5.1.3.1). Catalysed by ribulose-phosphate 3-epimerase: EHEL_060980.
5) From the product of step 3: D-Ribulose 5-phosphate <=> D-Ribose 5-phosphate. D-Ribose 5-phosphate <=> D-Ribulose 5-phosphate (R01056, EC 5.3.1.6). Catalysed by ribose 5-phosphate isomerase A: EHEL_100160.
6) D-Ribose 5-phosphate + D-Xylulose 5-phosphate <=> Sedoheptulose 7-phosphate + D-Glyceraldehyde 3-phosphate. Sedoheptulose 7-phosphate + D-Glyceraldehyde 3-phosphate <=> D-Ribose 5-phosphate + D-Xylulose 5-phosphate (R01641, EC 2.2.1.1). Catalysed by transketolase: EHEL_060040.
7) Sedoheptulose 7-phosphate + D-Glyceraldehyde 3-phosphate <=> D-Erythrose 4-phosphate + D-Fructose 6-phosphate. Reaction R08575. No gene is listed for this step.
8) D-Erythrose 4-phosphate + D-Xylulose 5-phosphate <=> D-Fructose 6-phosphate + D-Glyceraldehyde 3-phosphate. D-Fructose 6-phosphate + D-Glyceraldehyde 3-phosphate <=> D-Erythrose 4-phosphate + D-Xylulose 5-phosphate (R01067, EC 2.2.1.1). Catalysed by transketolase: EHEL_060040.
9) D-Fructose 6-phosphate <=> alpha-D-Glucose 6-phosphate. Reaction R13199 (EHEL_050730), as in step 2 of module M00001.
10) alpha-D-Glucose 6-phosphate <=> beta-D-Glucose 6-phosphate (R02739, EC 5.3.1.9). Catalysed by glucose-6-phosphate isomerase: EHEL_050730.

[C5 isoprenoid biosynthesis, mevalonate pathway (module M00095, partly present)]
1) Acetyl-CoA <=> Acetoacetyl-CoA. 2 Acetyl-CoA <=> CoA + Acetoacetyl-CoA (R00238, EC 2.3.1.16). Catalysed by acetyl-CoA acyltransferase 1: EHEL_060890.
2) Acetoacetyl-CoA + Acetyl-CoA <=> (S)-3-Hydroxy-3-methylglutaryl-CoA. (S)-3-Hydroxy-3-methylglutaryl-CoA + CoA <=> Acetyl-CoA + H2O + Acetoacetyl-CoA (R01978, EC 2.3.3.10). Catalysed by hydroxymethylglutaryl-CoA synthase: EHEL_100510.
3) (S)-3-Hydroxy-3-methylglutaryl-CoA <=> (R)-Mevalonate. (R)-Mevalonate + CoA + 2 NADP+ <=> (S)-3-Hydroxy-3-methylglutaryl-CoA + 2 NADPH + 2 H+ (R02082, EC 1.1.1.34). Catalysed by hydroxymethylglutaryl-CoA reductase (NADPH): EHEL_101760.
4) (R)-Mevalonate <=> (R)-5-Phosphomevalonate. ATP + (R)-Mevalonate <=> ADP + (R)-5-Phosphomevalonate (R02245, EC 2.7.1.36). Catalysed by mevalonate kinase: EHEL_091800.
5) (R)-5-Phosphomevalonate <=> (R)-5-Diphosphomevalonate. Reaction R03245. No gene is listed for this step.
6) (R)-5-Diphosphomevalonate <=> Isopentenyl diphosphate. ATP + (R)-5-Diphosphomevalonate <=> ADP + Orthophosphate + Isopentenyl diphosphate + CO2 (R01121, EC 4.1.1.33). Catalysed by diphosphomevalonate decarboxylase: EHEL_060440.
7) Isopentenyl diphosphate <=> Dimethylallyl diphosphate (R01123, EC 5.3.3.2). Catalysed by isopentenyl-diphosphate Delta-isomerase: EHEL_020160.

[Pyrimidine deoxyribonucleotide biosynthesis, UDP => dTTP (module M00938, partly present)]
1) UDP <=> dUDP. Reaction R02018 (EHEL_100930, EHEL_060680), as in step 7 of module M00053.
2) dUDP <=> dUTP. Reaction R02331 (EHEL_061520), as in step 8 of module M00053.
3) dUTP <=> dUMP. dUTP + H2O <=> dUMP + Diphosphate (R02100, EC 3.6.1.23). Catalysed by dUTP diphosphatase: EHEL_050320, EHEL_060370.
4) dUMP <=> dTMP. Reaction R02101 or R06613. No gene is listed for this step.
5) dTMP <=> dTDP. ATP + dTMP <=> ADP + dTDP (R02094, EC 2.7.4.9). Catalysed by dTMP kinase: EHEL_041150.
6) dTDP <=> dTTP. ATP + dTDP <=> ADP + dTTP (R02093, EC 2.7.4.6). Catalysed by nucleoside-diphosphate kinase: EHEL_061520.

[Pyrimidine ribonucleotide biosynthesis, UMP => UDP/UTP,CDP/CTP (module M00052, partly present)]
1) UMP <=> UDP. Reaction R00158. No gene is listed for this step.
2) UDP <=> UTP. ATP + UDP <=> ADP + UTP (R00156, EC 2.7.4.6). Catalysed by nucleoside-diphosphate kinase: EHEL_061520.
3) UTP <=> CTP. ATP + UTP + Ammonia <=> ADP + Orthophosphate + CTP (R00571, EC 6.3.4.2). Catalysed by CTP synthase: EHEL_110340, EHEL_110760. Alternatively: ATP + UTP + L-Glutamine + H2O <=> ADP + Orthophosphate + CTP + L-Glutamate (R00573, EC 6.3.4.2). Catalysed by CTP synthase: EHEL_110340, EHEL_110760.
4) CTP <=> CDP. ATP + CDP <=> ADP + CTP (R00570, EC 2.7.4.6). Catalysed by nucleoside-diphosphate kinase: EHEL_061520.

[Sphingosine biosynthesis (module M00099, partly present)]
1) Palmitoyl-CoA <=> 3-Dehydrosphinganine. Palmitoyl-CoA + L-Serine <=> 3-Dehydrosphinganine + CoA + CO2 (R01281, EC 2.3.1.50). Catalysed by serine palmitoyltransferase: EHEL_020770, EHEL_050810.
2) 3-Dehydrosphinganine <=> Sphinganine. Sphinganine + NADP+ <=> 3-Dehydrosphinganine + NADPH + H+ (R02978, EC 1.1.1.102). Catalysed by 3-dehydrosphinganine reductase: EHEL_110950.
3) Sphinganine <=> Dihydroceramide. Acyl-CoA + Sphinganine <=> CoA + Dihydroceramide (R06517, EC 2.3.1.291). Catalysed by sphingoid base N-palmitoyltransferase: EHEL_081340.
4) Dihydroceramide <=> N-Acylsphingosine. Reaction R06519. No gene is listed for this step.
5) N-Acylsphingosine <=> Sphingosine. Reaction R01494. No gene is listed for this step.

[Triacylglycerol biosynthesis (module M00089, partly present)]
1) sn-Glycerol 3-phosphate <=> 1-Acyl-sn-glycerol 3-phosphate. sn-Glycerol 3-phosphate + Acyl-CoA <=> 1-Acyl-sn-glycerol 3-phosphate + CoA (R00851, EC 2.3.1.15). Catalysed by glycerol-3-phosphate O-acyltransferase 3/4: EHEL_100320.
2) 1-Acyl-sn-glycerol 3-phosphate <=> Phosphatidate. Reaction R02241. No gene is listed for this step.
3) Phosphatidate <=> 1,2-Diacyl-sn-glycerol. Phosphatidate + H2O <=> 1,2-Diacyl-sn-glycerol + Orthophosphate (R02239, EC 3.1.3.4). Catalysed by phosphatidate phosphatase LPIN: EHEL_020130.
4) 1,2-Diacyl-sn-glycerol <=> Triacylglycerol. Triacylglycerol + CoA <=> 1,2-Diacyl-sn-glycerol + Acyl-CoA (R02251, EC 2.3.1.20). Catalysed by diacylglycerol O-acyltransferase 1: EHEL_100300.

[UDP-GlcNAc biosynthesis, eukaryotes, Fru-6P => UDP-GlcNAc (module M00892, partly present)]
1) D-Fructose 6-phosphate <=> D-Glucosamine 6-phosphate. L-Glutamine + D-Fructose 6-phosphate <=> L-Glutamate + D-Glucosamine 6-phosphate (R00768, EC 2.6.1.16). Catalysed by glutamine---fructose-6-phosphate transaminase (isomerizing): EHEL_071260.
2) D-Glucosamine 6-phosphate <=> N-Acetyl-D-glucosamine 6-phosphate. Acetyl-CoA + D-Glucosamine 6-phosphate <=> CoA + N-Acetyl-D-glucosamine 6-phosphate (R02058, EC 2.3.1.4). Catalysed by glucosamine-phosphate N-acetyltransferase: EHEL_071740.
3) N-Acetyl-D-glucosamine 6-phosphate <=> N-Acetyl-alpha-D-glucosamine 1-phosphate (R08193, EC 5.4.2.3). Catalysed by phosphoacetylglucosamine mutase: EHEL_010520.
4) N-Acetyl-alpha-D-glucosamine 1-phosphate <=> UDP-N-acetyl-alpha-D-glucosamine. Reaction R00416. No gene is listed for this step.

[C10-C20 isoprenoid biosynthesis, bacteria (module M00364, partly present)]
1) Dimethylallyl diphosphate + Isopentenyl diphosphate <=> Geranyl diphosphate. Dimethylallyl diphosphate + Isopentenyl diphosphate <=> Diphosphate + Geranyl diphosphate (R01658, EC 2.5.1.1). Catalysed by farnesyl diphosphate synthase: EHEL_111700.
2) Geranyl diphosphate + Isopentenyl diphosphate <=> trans,trans-Farnesyl diphosphate. Geranyl diphosphate + Isopentenyl diphosphate <=> Diphosphate + trans,trans-Farnesyl diphosphate (R02003, EC 2.5.1.10). Catalysed by farnesyl diphosphate synthase: EHEL_111700.
3) trans,trans-Farnesyl diphosphate + Isopentenyl diphosphate <=> Geranylgeranyl diphosphate. Reaction R02061. No gene is listed for this step.

[Adenine ribonucleotide biosynthesis, IMP => ADP,ATP (module M00049, partly present)]
1) IMP <=> N6-(1,2-Dicarboxyethyl)-AMP. Reaction R01135. No gene is listed for this step.
2) N6-(1,2-Dicarboxyethyl)-AMP <=> AMP. Reaction R01083. No gene is listed for this step.
3) AMP <=> ADP. ATP + AMP <=> 2 ADP (R00127, EC 2.7.4.3). Catalysed by adenylate kinase: EHEL_060600; adenylate kinase: EHEL_100970.
4) ADP <=> ATP. ATP + NDP <=> ADP + Nucleoside triphosphate (R00331, EC 2.7.4.6). Catalysed by nucleoside-diphosphate kinase: EHEL_061520.

[Guanine ribonucleotide biosynthesis, IMP => GDP,GTP (module M00050, partly present)]
1) IMP <=> Xanthosine 5'-phosphate. Reaction R01130. No gene is listed for this step.
2) Xanthosine 5'-phosphate <=> GMP. Reaction R01230 or R01231. No gene is listed for this step.
3) GMP <=> GDP. ATP + GMP <=> ADP + GDP (R00332, EC 2.7.4.8). Catalysed by guanylate kinase: EHEL_011120.
4) GDP <=> GTP. ATP + GDP <=> ADP + GTP (R00330, EC 2.7.4.6). Catalysed by nucleoside-diphosphate kinase: EHEL_061520.

[Inositol phosphate metabolism, PI=> PIP2 => Ins(1,4,5)P3 => Ins(1,3,4,5)P4 (module M00130, partly present)]
1) 1-Phosphatidyl-D-myo-inositol <=> 1-Phosphatidyl-1D-myo-inositol 4-phosphate. ATP + 1-Phosphatidyl-D-myo-inositol <=> ADP + 1-Phosphatidyl-1D-myo-inositol 4-phosphate (R03361, EC 2.7.1.67). Catalysed by phosphatidylinositol 4-kinase A: EHEL_110310; phosphatidylinositol 4-kinase B: EHEL_031010.
2) 1-Phosphatidyl-1D-myo-inositol 4-phosphate <=> 1-Phosphatidyl-D-myo-inositol 4,5-bisphosphate. ATP + 1-Phosphatidyl-1D-myo-inositol 4-phosphate <=> ADP + 1-Phosphatidyl-D-myo-inositol 4,5-bisphosphate (R03469, EC 2.7.1.68). Catalysed by 1-phosphatidylinositol-4-phosphate 5-kinase: EHEL_030230.
3) 1-Phosphatidyl-D-myo-inositol 4,5-bisphosphate <=> D-myo-Inositol 1,4,5-trisphosphate. Reaction R03435. No gene is listed for this step.
4) D-myo-Inositol 1,4,5-trisphosphate <=> 1D-myo-Inositol 1,3,4,5-tetrakisphosphate. Reaction R03433. No gene is listed for this step.

[Further reactions]
* 3-Oxopalmitoyl-CoA <=> Tetradecanoyl-CoA + Acetyl-CoA. Tetradecanoyl-CoA + Acetyl-CoA <=> CoA + 3-Oxopalmitoyl-CoA (R03991, EC 2.3.1.16). Catalysed by acetyl-CoA acyltransferase 1: EHEL_060890.
* 3-Oxotetradecanoyl-CoA <=> Lauroyl-CoA + Acetyl-CoA. Lauroyl-CoA + Acetyl-CoA <=> CoA + 3-Oxotetradecanoyl-CoA (R03858, EC 2.3.1.16). Catalysed by acetyl-CoA acyltransferase 1: EHEL_060890.
* 3-Oxododecanoyl-CoA <=> Decanoyl-CoA + Acetyl-CoA. Decanoyl-CoA + Acetyl-CoA <=> CoA + 3-Oxododecanoyl-CoA (R04742, EC 2.3.1.16). Catalysed by acetyl-CoA acyltransferase 1: EHEL_060890.
* 3-Oxodecanoyl-CoA <=> Octanoyl-CoA + Acetyl-CoA. Octanoyl-CoA + Acetyl-CoA <=> CoA + 3-Oxodecanoyl-CoA (R03778, EC 2.3.1.16). Catalysed by acetyl-CoA acyltransferase 1: EHEL_060890.
* 3-Oxooctanoyl-CoA <=> Hexanoyl-CoA + Acetyl-CoA. Hexanoyl-CoA + Acetyl-CoA <=> CoA + 3-Oxooctanoyl-CoA (R04747, EC 2.3.1.16). Catalysed by acetyl-CoA acyltransferase 1: EHEL_060890.
* 3-Oxohexanoyl-CoA <=> Butanoyl-CoA + Acetyl-CoA. Acetyl-CoA + Butanoyl-CoA <=> CoA + 3-Oxohexanoyl-CoA (R01177, EC 2.3.1.16). Catalysed by acetyl-CoA acyltransferase 1: EHEL_060890.
* 3-Oxo-OPC8-CoA <=> OPC6-CoA. OPC6-CoA + Acetyl-CoA <=> CoA + 3-Oxo-OPC8-CoA (R07891, EC 2.3.1.16). Catalysed by acetyl-CoA acyltransferase 1: EHEL_060890.
* 3-Oxo-OPC6-CoA <=> OPC4-CoA. OPC4-CoA + Acetyl-CoA <=> CoA + 3-Oxo-OPC6-CoA (R07895, EC 2.3.1.16). Catalysed by acetyl-CoA acyltransferase 1: EHEL_060890.
* 3-Oxo-OPC4-CoA <=> (+)-7-Isojasmonic acid CoA. (+)-7-Isojasmonic acid CoA + Acetyl-CoA <=> CoA + 3-Oxo-OPC4-CoA (R07899, EC 2.3.1.16). Catalysed by acetyl-CoA acyltransferase 1: EHEL_060890.
* D-Erythrose 4-phosphate + Glycerone phosphate <=> Sedoheptulose 1,7-bisphosphate. Sedoheptulose 1,7-bisphosphate <=> Glycerone phosphate + D-Erythrose 4-phosphate (R01829, EC 4.1.2.13). Catalysed by fructose-bisphosphate aldolase, class I: EHEL_010100.
* 7,8-Dihydroneopterin <=> 6-(Hydroxymethyl)-7,8-dihydropterin. 7,8-Dihydroneopterin <=> Glycolaldehyde + 6-(Hydroxymethyl)-7,8-dihydropterin (R03504, EC 4.1.2.25). Catalysed by dihydroneopterin aldolase / 2-amino-4-hydroxy-6-hydroxymethyldihydropteridine diphosphokinase / dihydropteroate synthase: EHEL_050080.
* 6-(Hydroxymethyl)-7,8-dihydropterin <=> 6-Hydroxymethyl-7,8-dihydropterin diphosphate. ATP + 6-(Hydroxymethyl)-7,8-dihydropterin <=> AMP + 6-Hydroxymethyl-7,8-dihydropterin diphosphate (R03503, EC 2.7.6.3). Catalysed by dihydroneopterin aldolase / 2-amino-4-hydroxy-6-hydroxymethyldihydropteridine diphosphokinase / dihydropteroate synthase: EHEL_050080.
* 6-(Hydroxymethyl)-7,8-dihydropterin <=> Dihydropteroate. 6-(Hydroxymethyl)-7,8-dihydropterin + 4-Aminobenzoate <=> Dihydropteroate + H2O (R03066, EC 2.5.1.15). Catalysed by dihydroneopterin aldolase / 2-amino-4-hydroxy-6-hydroxymethyldihydropteridine diphosphokinase / dihydropteroate synthase: EHEL_050080.
* 6-Hydroxymethyl-7,8-dihydropterin diphosphate <=> Dihydropteroate. 6-Hydroxymethyl-7,8-dihydropterin diphosphate + 4-Aminobenzoate <=> Diphosphate + Dihydropteroate (R03067, EC 2.5.1.15). Catalysed by dihydroneopterin aldolase / 2-amino-4-hydroxy-6-hydroxymethyldihydropteridine diphosphokinase / dihydropteroate synthase: EHEL_050080.
* Dihydropteroate <=> Dihydrofolate. ATP + Dihydropteroate + L-Glutamate <=> ADP + Orthophosphate + Dihydrofolate (R02237, EC 6.3.2.12, 6.3.2.17). Catalysed by folylpolyglutamate synthase: EHEL_061620; dihydrofolate synthase: EHEL_050070.
* Dihydrofolate <=> Tetrahydrofolate. Tetrahydrofolate + NAD+ <=> Dihydrofolate + NADH + H+ (R00936, EC 1.5.1.3). Catalysed by dihydrofolate reductase: EHEL_010040, EHEL_011350.
* Dihydrofolate <=> Tetrahydrofolate. Tetrahydrofolate + NADP+ <=> Dihydrofolate + NADPH + H+ (R00939, EC 1.5.1.3). Catalysed by dihydrofolate reductase: EHEL_010040, EHEL_011350.
* Dolichyl phosphate D-mannose + [Protein]-L-serine <=> (Man)1 (Ser/Thr)1. Dolichyl phosphate D-mannose + [Protein]-L-serine <=> Dolichyl phosphate + G13027 (R07620, EC 2.4.1.109). Catalysed by dolichyl-phosphate-mannose-protein mannosyltransferase: EHEL_021230, EHEL_060900.
* Glycine <=> L-Serine. 5,10-Methylenetetrahydrofolate + Glycine + H2O <=> Tetrahydrofolate + L-Serine (R00945, EC 2.1.2.1). Catalysed by glycine hydroxymethyltransferase: EHEL_010060, EHEL_011330.
* L-Glutamate <=> L-Glutamyl-tRNA(Glu). tRNA(Glu) + L-Glutamate + ATP <=> L-Glutamyl-tRNA(Glu) + Diphosphate + AMP (R05578, EC 6.1.1.17). Catalysed by glutamyl-tRNA synthetase: EHEL_021140.
* Guanosine <=> alpha-D-Ribose 1-phosphate. Guanosine + Orthophosphate <=> Guanine + alpha-D-Ribose 1-phosphate (R02147, EC 2.4.2.1). Catalysed by purine-nucleoside phosphorylase: EHEL_011180.
* 1-Phosphatidyl-D-myo-inositol <=> (GlcNAc)1 (Ino-P)1. UDP-N-acetyl-D-glucosamine + 1-Phosphatidyl-D-myo-inositol <=> UDP + G00143 (R05916, EC 2.4.1.198). Catalysed by phosphatidylinositol N-acetylglucosaminyltransferase subunit A: EHEL_091480; phosphatidylinositol N-acetylglucosaminyltransferase subunit C: EHEL_031160.
* (GlcNAc)1 (Ino-P)1 <=> (GlcN)1 (Ino-P)1. G00143 + H2O <=> G00144 + Acetate (R05917, EC 3.5.1.89). Catalysed by N-acetylglucosaminylphosphatidylinositol deacetylase: EHEL_080220.
* (GlcN)1 (Ino-P)1 <=> (GlcN)1 (Ino(acyl)-P)1. G00144 + Palmitoyl-CoA <=> G00145 + CoA (R05918, EC 2.3.-.-). Catalysed by glucosaminylphosphatidylinositol acyltransferase: EHEL_050770, EHEL_090040.
* (GlcN)1 (Ino(acyl)-P)1 (Man)1 <=> (GlcN)1 (Ino(acyl)-P)1 (Man)2. G00146 + Dolichyl phosphate D-mannose <=> G13128 + Dolichyl phosphate (R12350, EC 2.4.1.-). Catalysed by GPI mannosyltransferase 2: EHEL_091120.
* (GlcN)1 (Ino(acyl)-P)1 (Man)3 (EtN)1 (P)1 <=> (GlcN)1 (Ino(acyl)-P)1 (Man)3 (EtN)2 (P)2. Phosphatidylethanolamine + G00149 <=> 1,2-Diacyl-sn-glycerol + G13044 (R08107, EC 2.7.-.-). Catalysed by GPI ethanolamine phosphate transferase 3 subunit O: EHEL_070270.
* (6Z,9Z,12Z,15Z,18Z,21Z)-3-Oxotetracosahexaenoyl-CoA => (4Z,7Z,10Z,13Z,16Z,19Z)-Docosahexaenoyl-CoA. (4Z,7Z,10Z,13Z,16Z,19Z)-Docosahexaenoyl-CoA + Acetyl-CoA <=> CoA + (6Z,9Z,12Z,15Z,18Z,21Z)-3-Oxotetracosahexaenoyl-CoA (R07937, EC 2.3.1.16). Catalysed by acetyl-CoA acyltransferase 1: EHEL_060890.
* (6Z,9Z,12Z,15Z,18Z)-3-Oxotetracosapentaenoyl-CoA => (4Z,7Z,10Z,13Z,16Z)-Docosapentaenoyl-CoA. (4Z,7Z,10Z,13Z,16Z)-Docosapentaenoyl-CoA + Acetyl-CoA <=> CoA + (6Z,9Z,12Z,15Z,18Z)-3-Oxotetracosapentaenoyl-CoA (R07953, EC 2.3.1.16). Catalysed by acetyl-CoA acyltransferase 1: EHEL_060890.
* Acetate <=> Acetyl-CoA. ATP + Acetate + CoA <=> AMP + Diphosphate + Acetyl-CoA (R00235, EC 6.2.1.1). Catalysed by acetyl-CoA synthetase: EHEL_050350.
* Inosine <=> Hypoxanthine. Inosine + Orthophosphate <=> Hypoxanthine + alpha-D-Ribose 1-phosphate (R01863, EC 2.4.2.1). Catalysed by purine-nucleoside phosphorylase: EHEL_011180.
